One subsystem of 626523.3 (emmamglass/ProbioticsAndWomensHealth), a genome-scale metabolic model of Shuttleworthella satelles DSM 14600: 13 reactions and 14 genes.
The model file names no subsystems; reactions are grouped by the subsystem or pathway that their identifiers have in BiGG, VMH, KEGG or MetaCyc, so a group may be only a fragment of its pathway.
Identifiers like rho:RHOM_04460 are KEGG genes, often of other species, which seem to stand in for this genome's matching genes.

reaction | equation | compartment | EC | gene rule | PMID
Acetolactate Synthase | 2 Pyruvate + H+ => ALCTT + CO2 | cytosol | 2.2.1.6 | rho:RHOM_04460 or rix:RO1_05290 or rho:RHOM_04465 or rix:RO1_13140 or bhu:bhn_I2266 | -
2,3-Dihydroxy-3-Methylbutanoate:Nadp+ Oxidoreductase (Isomerizing) | NADPH + H+ + ALCTT <=> 2,3-Dihydroxy-isovalerate + NADP | cytosol | 1.1.1.86 | ert:EUR_16580 | -
2,3-Dihydroxy-3-methylbutanoate hydro-lyase | 2,3-Dihydroxy-isovalerate => H2O + 3-Methyl-2-oxobutanoate | cytosol | 4.2.1.9 | rix:RO1_05280 | -
CoA:apo-[acyl-carrier-protein] pantetheinephosphotransferase | apo-ACP + CoA <=> Adenosine 3-5-bisphosphate + ACP | cytosol | 2.7.8.-, 2.7.8.7 | alq:C7Y71_006630 | -
(R)-Pantoate:NADP+ 2-oxidoreductase | Pantoate + NADP <=> 2-Dehydropantoate + NADPH + H+ | cytosol | 1.1.1.169 | sdz:Asd1617_00381 or ruk:A4V00_11165 | -
ATP:pantothenate 4'-phosphotransferase | Pantetheine + ATP <=> Phosphopantetheine + ADP + H+ | cytosol | 2.7.1.33, 2.7.1.34 | pxv:FXF36_03740 | -
Pantetheine-Phosphate Adenylyltransferase | Phosphopantetheine + ATP => PPi + Dephospho-CoA | cytosol | 2.7.7.3 | rix:RO1_13990 | -
Dephospho-Coa Kinase | ATP + Dephospho-CoA => ADP + CoA + H+ | cytosol | 2.7.1.24 | rho:RHOM_09950 | -
ATP:pantothenate 4'-phosphotransferase | N-Pantothenoylcysteine + ATP <=> ADP + H+ + (R)-4'-Phosphopantothenoyl-L-cysteine | cytosol | 2.7.1.33 | pxv:FXF36_03740 | -
N-[(R)-4'-Phosphopantothenoyl]-L-cysteine carboxy-lyase | (R)-4'-Phosphopantothenoyl-L-cysteine + H+ => CO2 + Phosphopantetheine | cytosol | 4.1.1.36 | bfi:CIY_06350 | -
ATP:pantothenate 4-phosphotransferase | H2O [cytosol] + ATP [cytosol] + PAN [extracellular] => ADP [cytosol] + Phosphate [cytosol] + H+ [cytosol] + PAN [cytosol] | several | - | - | -
ATP:pantothenate 4'-phosphotransferase | PAN + ATP <=> ADP + H+ + 4-phosphopantothenate | cytosol | 2.7.1.33 | pxv:FXF36_03740 | -
(R)-4'-Phosphopantothenate:L-Cysteine Ligase | 4-phosphopantothenate + CTP + L-Cysteine => PPi + CMP + 2 H+ + (R)-4'-Phosphopantothenoyl-L-cysteine | cytosol | 6.3.2.5 | bfi:CIY_06350 | -

Genes: rho:RHOM_04460, rix:RO1_05290, rho:RHOM_04465, rix:RO1_13140, bhu:bhn_I2266, rix:RO1_13990, alq:C7Y71_006630, bfi:CIY_06350, ert:EUR_16580, rix:RO1_05280, rho:RHOM_09950, sdz:Asd1617_00381, ruk:A4V00_11165, pxv:FXF36_03740

Subsystem: Pantothenate and CoA biosynthesis